One subsystem of Path2Models BMID000000141118, a genome-scale metabolic model of Rhodoferax ferrireducens (strain DSM 15236 / ATCC BAA-621 / T118): 2 reactions and 5 genes.
The model assigns no subsystems; reactions are grouped by the KEGG pathway of their KEGG reaction, so a group may be only a fragment of its pathway. Arrows are two-way because the pipeline did not curate directions.

- CoA + 3-oxo-3-phenylpropionyl-CoA ⇌ acetyl-CoA(4-) + benzoyl-CoA in the intracellular. R05506 (EC 2.3.1.-, 2.3.1.16), encoded by Rfer_1034 or Rfer_2594 or Rfer_3516 or Rfer_0138. KEGG R05506.
- H(+) + NADH(2-) + ethylbenzene + dioxygen ⇌ cis-1,2-dihydro-3-ethylcatechol + NAD(+) in the intracellular. R05440 (EC 1.14.12.-), encoded by Rfer_0300. KEGG R05440.

Genes: Rfer_1034, Rfer_2594, Rfer_3516, Rfer_0138, Rfer_0300

Subsystem: Ethylbenzene degradation